One subsystem of AGORA2 Bacillus atrophaeus 1013 2, a genome-scale metabolic model of Bacillus atrophaeus 1013 2, version 2.01: 145 reactions and 30 genes (part 1 of 2).

reaction | equation | compartment | EC | gene rule | PMID
2-methylpropionyl-ACPmalonyl-[acyl-carrier-protein] C-acyltransferase (decarboxylating) | 2-methylpropionyl-ACP,isobutyryl-ACP + proton + Malonyl-[acyl-carrier protein] => 4-methyl-3-oxo-pentanoyl-ACP + acyl carrier protein + Carbon dioxide | cytosol | 2.3.1.41 | (BATR132_RS03590 or BATR132_RS18875) and (BATR132_RS03595 or BATR132_RS04135) | -
4-methyl-3-oxo-pentanoyl-ACPNADP+ oxidoreductase | 4-methyl-3-oxo-pentanoyl-ACP + proton + Nicotinamide adenine dinucleotide phosphate - reduced <=> 4-methyl-3-hydroxy-pentanoyl-ACP + Nicotinamide adenine dinucleotide phosphate | cytosol | 1.1.1.100 | BATR132_RS08405 or BATR132_RS15410 or BATR132_RS12570 or BATR132_RS07500 or BATR132_RS18885 | -
3-methylbutanoyl-ACPmalonyl-[acyl-carrier-protein] C-acyltransferase (decarboxylating) | 3-methylbutanoyl-ACP,isovaleryl-ACP + proton + Malonyl-[acyl-carrier protein] => 5-methyl-3-oxo-hexanoyl-ACP + acyl carrier protein + Carbon dioxide | cytosol | 2.3.1.41 | (BATR132_RS03590 or BATR132_RS18875) and (BATR132_RS04135 or BATR132_RS03595) | -
5-methyl-3-oxo-hexanoyl-ACPNADP+ oxidoreductase | 5-methyl-3-oxo-hexanoyl-ACP + proton + Nicotinamide adenine dinucleotide phosphate - reduced <=> 5-methyl-3-hydroxy-hexanoyl-ACP + Nicotinamide adenine dinucleotide phosphate | cytosol | 1.1.1.100 | BATR132_RS12570 or BATR132_RS15410 or BATR132_RS08405 or BATR132_RS07500 or BATR132_RS18885 | -
5-methyl-3-hydroxy-hexanoyl-ACP hydro-lyase | 5-methyl-3-hydroxy-hexanoyl-ACP => 5-methyl-trans-hex-2-enoyl-ACP + Water | cytosol | 4.2.1.59 | - | -
5mthex2eACP[c][e]:nad[c]P+ oxidoreductase (A-specific) | 5-methyl-trans-hex-2-enoyl-ACP + proton + Nicotinamide adenine dinucleotide phosphate - reduced => 5-methyl-hexanoyl-ACP + Nicotinamide adenine dinucleotide phosphate | cytosol | 1.3.1.10 | BATR132_RS17855 | -
5-methyl-hexanoyl-ACPmalonyl-[acyl-carrier-protein] C-acyltransferase (decarboxylating) | 5-methyl-hexanoyl-ACP + proton + Malonyl-[acyl-carrier protein] => 7-methyl-3-oxo-octanoyl-ACP + acyl carrier protein + Carbon dioxide | cytosol | 2.3.1.41 | (BATR132_RS03595 or BATR132_RS04135) and (BATR132_RS03590 or BATR132_RS18875) | -
7-methyl-3-oxo-octanoyl-ACPNADP+ oxidoreductase | 7-methyl-3-oxo-octanoyl-ACP + proton + Nicotinamide adenine dinucleotide phosphate - reduced <=> 7-methyl-3-hydroxy-octanoyl-ACP + Nicotinamide adenine dinucleotide phosphate | cytosol | 1.1.1.100 | BATR132_RS08405 or BATR132_RS12570 or BATR132_RS15410 or BATR132_RS07500 or BATR132_RS18885 | -
7-methyl-3-hydroxy-octanoyl-ACP hydro-lyase | 7-methyl-3-hydroxy-octanoyl-ACP => 7-methyl-trans-oct-2-enoyl-ACP + Water | cytosol | 4.2.1.59 | - | -
7mtoct2eACP[c][e]:nad[c]P+ oxidoreductase (A-specific) | 7-methyl-trans-oct-2-enoyl-ACP + proton + Nicotinamide adenine dinucleotide phosphate - reduced => 7-methyl-octanoyl-ACP + Nicotinamide adenine dinucleotide phosphate | cytosol | 1.3.1.10 | BATR132_RS17855 | -
7-methyl-octanoyl-ACPmalonyl-[acyl-carrier-protein] C-acyltransferase (decarboxylating) | 7-methyl-octanoyl-ACP + proton + Malonyl-[acyl-carrier protein] => 9-methyl-3-oxo-decanoyl-ACP + acyl carrier protein + Carbon dioxide | cytosol | 2.3.1.41 | (BATR132_RS18875 or BATR132_RS03590) and (BATR132_RS03595 or BATR132_RS04135) | -
9-methyl-3-oxo-decanoyl-ACPNADP+ oxidoreductase | 9-methyl-3-oxo-decanoyl-ACP + proton + Nicotinamide adenine dinucleotide phosphate - reduced <=> 9-methyl-3-hydroxy-decanoyl-ACP + Nicotinamide adenine dinucleotide phosphate | cytosol | 1.1.1.100 | BATR132_RS15410 or BATR132_RS12570 or BATR132_RS08405 or BATR132_RS18885 or BATR132_RS07500 | -
9-methyl-3-hydroxy-decanoyl-ACP hydro-lyase | 9-methyl-3-hydroxy-decanoyl-ACP => 9-methyl-trans-dec-2-enoyl-ACP + Water | cytosol | 4.2.1.59 | - | -
9mtdec2eACP[c][e]:nad[c]P+ oxidoreductase (A-specific | 9-methyl-trans-dec-2-enoyl-ACP + proton + Nicotinamide adenine dinucleotide phosphate - reduced => 9-methyl-decanoyl-ACP + Nicotinamide adenine dinucleotide phosphate | cytosol | 1.3.1.10 | BATR132_RS17855 | -
9-methyl-decanoyl-ACPmalonyl-[acyl-carrier-protein] C-acyltransferase (decarboxylating) | 9-methyl-decanoyl-ACP + proton + Malonyl-[acyl-carrier protein] => 11-methyl-3-oxo-dodecanoyl-ACP + acyl carrier protein + Carbon dioxide | cytosol | 2.3.1.41 | (BATR132_RS03595 or BATR132_RS04135) and (BATR132_RS18875 or BATR132_RS03590) | -
11-methyl-3-oxo-dodecanoyl-ACPNADP+ oxidoreductase | 11-methyl-3-oxo-dodecanoyl-ACP + proton + Nicotinamide adenine dinucleotide phosphate - reduced <=> 11-methyl-3-hydroxy-dodecanoyl-ACP + Nicotinamide adenine dinucleotide phosphate | cytosol | 1.1.1.100 | BATR132_RS18885 or BATR132_RS07500 or BATR132_RS15410 or BATR132_RS12570 or BATR132_RS08405 | -
11-methyl-3-hydroxy-dodecanoyl-ACP hydro-lyase | 11-methyl-3-hydroxy-dodecanoyl-ACP => 11-methyl-trans-dodec-2-enoyl-ACP + Water | cytosol | 4.2.1.59 | - | -
11mtddec2eACP[c][e]:nad[c]P+ oxidoreductase (A-specific) | 11-methyl-trans-dodec-2-enoyl-ACP + proton + Nicotinamide adenine dinucleotide phosphate - reduced => 11-methyl-dodecanoyl-ACP + Nicotinamide adenine dinucleotide phosphate | cytosol | 1.3.1.10 | BATR132_RS17855 | -
11-methyl-dodecanoyl-ACPmalonyl-[acyl-carrier-protein] C-acyltransferase (decarboxylating) | 11-methyl-dodecanoyl-ACP + proton + Malonyl-[acyl-carrier protein] => 13-methyl-3-oxo-tetra-decanoyl-ACP + acyl carrier protein + Carbon dioxide | cytosol | 2.3.1.41 | (BATR132_RS03595 or BATR132_RS04135) and (BATR132_RS18875 or BATR132_RS03590) | -
13-methyl-3-oxo-tetra-decanoyl-ACPNADP+ oxidoreductase | 13-methyl-3-oxo-tetra-decanoyl-ACP + proton + Nicotinamide adenine dinucleotide phosphate - reduced <=> 13-methyl-3-hydroxy-tetra-decanoyl-ACP + Nicotinamide adenine dinucleotide phosphate | cytosol | 1.1.1.100 | BATR132_RS15410 or BATR132_RS12570 or BATR132_RS08405 or BATR132_RS18885 or BATR132_RS07500 | -
13-methyl-3-hydroxy-tetra-decanoyl-ACP hydro-lyase | 13-methyl-3-hydroxy-tetra-decanoyl-ACP => 13-methyl-trans-tetra-dec-2-enoyl-ACP + Water | cytosol | 4.2.1.59 | - | -
13mtmrs2eACP[c][e]:nad[c]P+ oxidoreductase (A-specific) | 13-methyl-trans-tetra-dec-2-enoyl-ACP + proton + Nicotinamide adenine dinucleotide phosphate - reduced => 13-methyl-tetra-decanoyl-ACP + Nicotinamide adenine dinucleotide phosphate | cytosol | 1.3.1.10 | BATR132_RS17855 | -
13-methyl-tetra-decanoyl-ACPmalonyl-[acyl-carrier-protein] C-acyltransferase (decarboxylating) | 13-methyl-tetra-decanoyl-ACP + proton + Malonyl-[acyl-carrier protein] => 15-methyl-3-oxo-hexa-decanoyl-ACP + acyl carrier protein + Carbon dioxide | cytosol | 2.3.1.41 | (BATR132_RS04135 or BATR132_RS03595) and (BATR132_RS18875 or BATR132_RS03590) | -
15-methyl-3-oxo-hexa-decanoyl-ACPNADP+ oxidoreductase | 15-methyl-3-oxo-hexa-decanoyl-ACP + proton + Nicotinamide adenine dinucleotide phosphate - reduced <=> 15-methyl-3-hydroxy-hexa-decanoyl-ACP + Nicotinamide adenine dinucleotide phosphate | cytosol | 1.1.1.100 | BATR132_RS15410 or BATR132_RS12570 or BATR132_RS08405 or BATR132_RS18885 or BATR132_RS07500 | -
15-methyl-3-hydroxy-hexa-decanoyl-ACP hydro-lyase | 15-methyl-3-hydroxy-hexa-decanoyl-ACP => 15-methyl-trans-hexa-dec-2-enoyl-ACP + Water | cytosol | 4.2.1.59 | - | -
15mtpalm2eACP[c][e]:nad[c]P+ oxidoreductase (A-specific) | 15-methyl-trans-hexa-dec-2-enoyl-ACP + proton + Nicotinamide adenine dinucleotide phosphate - reduced => 15-methyl-hexa-decanoyl-ACP + Nicotinamide adenine dinucleotide phosphate | cytosol | 1.3.1.10 | BATR132_RS17855 | -
15-methyl-trans-hexa-dec-2-enoyl-ACPNAD+ oxidoreductase (A-specific) | 15-methyl-trans-hexa-dec-2-enoyl-ACP + proton + Nicotinamide adenine dinucleotide - reduced => 15-methyl-hexa-decanoyl-ACP + Nicotinamide adenine dinucleotide | cytosol | 1.3.1.9 | BATR132_RS03390 | -
13-methyl-trans-tetra-dec-2-enoyl-ACPNAD+ oxidoreductase (A-specific) | 13-methyl-trans-tetra-dec-2-enoyl-ACP + proton + Nicotinamide adenine dinucleotide - reduced => 13-methyl-tetra-decanoyl-ACP + Nicotinamide adenine dinucleotide | cytosol | 1.3.1.9 | BATR132_RS03390 | -
11-methyl-trans-dodec-2-enoyl-ACPNAD+ oxidoreductase (A-specific) | 11-methyl-trans-dodec-2-enoyl-ACP + proton + Nicotinamide adenine dinucleotide - reduced => 11-methyl-dodecanoyl-ACP + Nicotinamide adenine dinucleotide | cytosol | 1.3.1.9 | BATR132_RS03390 | -
9-methyl-trans-dec-2-enoyl-ACPNAD+ oxidoreductase (A-specific) | 9-methyl-trans-dec-2-enoyl-ACP + proton + Nicotinamide adenine dinucleotide - reduced => 9-methyl-decanoyl-ACP + Nicotinamide adenine dinucleotide | cytosol | 1.3.1.9 | BATR132_RS03390 | -
7-methyl-trans-oct-2-enoyl-ACPNAD+ oxidoreductase (A-specific) | 7-methyl-trans-oct-2-enoyl-ACP + proton + Nicotinamide adenine dinucleotide - reduced => 7-methyl-octanoyl-ACP + Nicotinamide adenine dinucleotide | cytosol | 1.3.1.9 | BATR132_RS03390 | -
5-methyl-trans-hex-2-enoyl-ACPNAD+ oxidoreductase (A-specific) | 5-methyl-trans-hex-2-enoyl-ACP + proton + Nicotinamide adenine dinucleotide - reduced => 5-methyl-hexanoyl-ACP + Nicotinamide adenine dinucleotide | cytosol | 1.3.1.9 | BATR132_RS03390 | -
4-methyl-3-oxo-hexanoyl-ACPmalonyl-[acyl-carrier-protein] C-acyltransferase (decarboxylating) | 2-methylbutanoyl-ACP,2-methylbutyryl-ACP + proton + Malonyl-[acyl-carrier protein] => 4-methyl-3-oxo-hexanoyl-ACP + acyl carrier protein + Carbon dioxide | cytosol | 2.3.1.41 | (BATR132_RS03595 or BATR132_RS04135) and (BATR132_RS03590 or BATR132_RS18875) | -
4-methyl-3-oxo-hexanoyl-ACPNADP+ oxidoreductase | 4-methyl-3-oxo-hexanoyl-ACP + proton + Nicotinamide adenine dinucleotide phosphate - reduced <=> 4-methyl-3-hydroxy-hexanoyl-ACP + Nicotinamide adenine dinucleotide phosphate | cytosol | 1.1.1.100 | BATR132_RS18885 or BATR132_RS07500 or BATR132_RS15410 or BATR132_RS12570 or BATR132_RS08405 | -
4-methyl-3-hydroxy-hexanoyl-ACP hydro-lyase | 4-methyl-3-hydroxy-hexanoyl-ACP => 4-methyl-trans-hex-2-enoyl-ACP + Water | cytosol | 4.2.1.59 | - | -
4mthex2eACP[c][e]:nad[c]P+ oxidoreductase (A-specific) | 4-methyl-trans-hex-2-enoyl-ACP + proton + Nicotinamide adenine dinucleotide phosphate - reduced => 4-methyl-hexanoyl-ACP + Nicotinamide adenine dinucleotide phosphate | cytosol | 1.3.1.10 | BATR132_RS17855 | -
4-methyl-hexanoyl-ACPmalonyl-[acyl-carrier-protein] C-acyltransferase (decarboxylating) | 4-methyl-hexanoyl-ACP + proton + Malonyl-[acyl-carrier protein] => 6-methyl-3-oxo-octanoyl-ACP + acyl carrier protein + Carbon dioxide | cytosol | 2.3.1.41 | (BATR132_RS18875 or BATR132_RS03590) and (BATR132_RS04135 or BATR132_RS03595) | -
6-methyl-3-oxo-octanoyl-ACPNADP+ oxidoreductase | 6-methyl-3-oxo-octanoyl-ACP + proton + Nicotinamide adenine dinucleotide phosphate - reduced <=> 6-methyl-3-hydroxy-octanoyl-ACP + Nicotinamide adenine dinucleotide phosphate | cytosol | 1.1.1.100 | BATR132_RS12570 or BATR132_RS15410 or BATR132_RS08405 or BATR132_RS18885 or BATR132_RS07500 | -
6-methyl-3-hydroxy-octanoyl-ACP hydro-lyase | 6-methyl-3-hydroxy-octanoyl-ACP => 6-methyl-trans-oct-2-enoyl-ACP + Water | cytosol | 4.2.1.59 | - | -
6mtoct2eACP[c][e]:nad[c]P+ oxidoreductase (A-specific) | 6-methyl-trans-oct-2-enoyl-ACP + proton + Nicotinamide adenine dinucleotide phosphate - reduced => 6-methyl-octanoyl-ACP + Nicotinamide adenine dinucleotide phosphate | cytosol | 1.3.1.10 | BATR132_RS17855 | -
6-methyl-octanoyl-ACPmalonyl-[acyl-carrier-protein] C-acyltransferase (decarboxylating) | 6-methyl-octanoyl-ACP + proton + Malonyl-[acyl-carrier protein] => 8-methyl-3-oxo-decanoyl-ACP + acyl carrier protein + Carbon dioxide | cytosol | 2.3.1.41 | (BATR132_RS03590 or BATR132_RS18875) and (BATR132_RS04135 or BATR132_RS03595) | -
8-methyl-3-oxo-decanoyl-ACPNADP+ oxidoreductase | 8-methyl-3-oxo-decanoyl-ACP + proton + Nicotinamide adenine dinucleotide phosphate - reduced <=> 8-methyl-3-hydroxy-decanoyl-ACP + Nicotinamide adenine dinucleotide phosphate | cytosol | 1.1.1.100 | BATR132_RS08405 or BATR132_RS12570 or BATR132_RS15410 or BATR132_RS07500 or BATR132_RS18885 | -
8-methyl-3-hydroxy-decanoyl-ACP hydro-lyase | 8-methyl-3-hydroxy-decanoyl-ACP => 8-methyl-trans-dec-2-enoyl-ACP + Water | cytosol | 4.2.1.59 | - | -
8mtdec2eACP[c][e]:nad[c]P+ oxidoreductase (A-specific) | 8-methyl-trans-dec-2-enoyl-ACP + proton + Nicotinamide adenine dinucleotide phosphate - reduced => 8-methyl-decanoyl-ACP + Nicotinamide adenine dinucleotide phosphate | cytosol | 1.3.1.10 | BATR132_RS17855 | -
8-methyl-decanoyl-ACPmalonyl-[acyl-carrier-protein] C-acyltransferase (decarboxylating) | 8-methyl-decanoyl-ACP + proton + Malonyl-[acyl-carrier protein] => 10-methyl-3-oxo-dodecanoyl-ACP + acyl carrier protein + Carbon dioxide | cytosol | 2.3.1.41 | (BATR132_RS04135 or BATR132_RS03595) and (BATR132_RS03590 or BATR132_RS18875) | -
10-methyl-3-oxo-dodecanoyl-ACPNADP+ oxidoreductase | 10-methyl-3-oxo-dodecanoyl-ACP + proton + Nicotinamide adenine dinucleotide phosphate - reduced <=> 10-methyl-3-hydroxy-dodecanoyl-ACP + Nicotinamide adenine dinucleotide phosphate | cytosol | 1.1.1.100 | BATR132_RS18885 or BATR132_RS07500 or BATR132_RS15410 or BATR132_RS12570 or BATR132_RS08405 | -
10-methyl-3-hydroxy-dodecanoyl-ACP hydro-lyase | 10-methyl-3-hydroxy-dodecanoyl-ACP => 10-methyl-trans-dodec-2-enoyl-ACP + Water | cytosol | 4.2.1.59 | - | -
10mtddec2eACP[c][e]:nad[c]P+ oxidoreductase (A-specific) | 10-methyl-trans-dodec-2-enoyl-ACP + proton + Nicotinamide adenine dinucleotide phosphate - reduced => 10-methyl-dodecanoyl-ACP + Nicotinamide adenine dinucleotide phosphate | cytosol | 1.3.1.10 | BATR132_RS17855 | -
10-methyl-dodecanoyl-ACPmalonyl-[acyl-carrier-protein] C-acyltransferase (decarboxylating) | 10-methyl-dodecanoyl-ACP + proton + Malonyl-[acyl-carrier protein] => 12-methyl-3-oxo-tetra-decanoyl-ACP + acyl carrier protein + Carbon dioxide | cytosol | 2.3.1.41 | (BATR132_RS18875 or BATR132_RS03590) and (BATR132_RS03595 or BATR132_RS04135) | -
12-methyl-3-oxo-tetra-decanoyl-ACPNADP+ oxidoreductase | 12-methyl-3-oxo-tetra-decanoyl-ACP + proton + Nicotinamide adenine dinucleotide phosphate - reduced <=> 12-methyl-3-hydroxy-tetra-decanoyl-ACP + Nicotinamide adenine dinucleotide phosphate | cytosol | 1.1.1.100 | BATR132_RS07500 or BATR132_RS18885 or BATR132_RS15410 or BATR132_RS12570 or BATR132_RS08405 | -
12-methyl-3-hydroxy-tetra-decanoyl-ACP hydro-lyase | 12-methyl-3-hydroxy-tetra-decanoyl-ACP => 12-methyl-trans-tetra-dec-2-enoyl-ACP + Water | cytosol | 4.2.1.59 | - | -
12mtmrs2eACP[c][e]:nad[c]P+ oxidoreductase (A-specific) | 12-methyl-trans-tetra-dec-2-enoyl-ACP + proton + Nicotinamide adenine dinucleotide phosphate - reduced => 12-methyl-tetra-decanoyl-ACP + Nicotinamide adenine dinucleotide phosphate | cytosol | 1.3.1.10 | BATR132_RS17855 | -
12-methyl-tetra-decanoyl-ACPmalonyl-[acyl-carrier-protein] C-acyltransferase (decarboxylating) | 12-methyl-tetra-decanoyl-ACP + proton + Malonyl-[acyl-carrier protein] => 14-methyl-3-oxo-hexa-decanoyl-ACP + acyl carrier protein + Carbon dioxide | cytosol | 2.3.1.41 | (BATR132_RS04135 or BATR132_RS03595) and (BATR132_RS03590 or BATR132_RS18875) | -
14-methyl-3-oxo-hexa-decanoyl-ACPNADP+ oxidoreductase | 14-methyl-3-oxo-hexa-decanoyl-ACP + proton + Nicotinamide adenine dinucleotide phosphate - reduced <=> 14-methyl-3-hydroxy-hexa-decanoyl-ACP + Nicotinamide adenine dinucleotide phosphate | cytosol | 1.1.1.100 | BATR132_RS15410 or BATR132_RS12570 or BATR132_RS08405 or BATR132_RS07500 or BATR132_RS18885 | -
14-methyl-3-hydroxy-hexa-decanoyl-ACP hydro-lyase | 14-methyl-3-hydroxy-hexa-decanoyl-ACP => 14-methyl-trans-hexa-dec-2-enoyl-ACP + Water | cytosol | 4.2.1.59 | - | -
14mtpalm2eACP[c][e]:nad[c]P+ oxidoreductase (A-specific) | 14-methyl-trans-hexa-dec-2-enoyl-ACP + proton + Nicotinamide adenine dinucleotide phosphate - reduced => 14-methyl-hexa-decanoyl-ACP + Nicotinamide adenine dinucleotide phosphate | cytosol | 1.3.1.10 | BATR132_RS17855 | -
14-methyl-trans-hexa-dec-2-enoyl-ACPNAD+ oxidoreductase (A-specific) | 14-methyl-trans-hexa-dec-2-enoyl-ACP + proton + Nicotinamide adenine dinucleotide - reduced => 14-methyl-hexa-decanoyl-ACP + Nicotinamide adenine dinucleotide | cytosol | 1.3.1.9 | BATR132_RS03390 | -
12-methyl-trans-tetra-dec-2-enoyl-ACPNAD+ oxidoreductase (A-specific) | 12-methyl-trans-tetra-dec-2-enoyl-ACP + proton + Nicotinamide adenine dinucleotide - reduced => 12-methyl-tetra-decanoyl-ACP + Nicotinamide adenine dinucleotide | cytosol | 1.3.1.9 | BATR132_RS03390 | -
10-methyl-trans-dodec-2-enoyl-ACPNAD+ oxidoreductase (A-specific) | 10-methyl-trans-dodec-2-enoyl-ACP + proton + Nicotinamide adenine dinucleotide - reduced => 10-methyl-dodecanoyl-ACP + Nicotinamide adenine dinucleotide | cytosol | 1.3.1.9 | BATR132_RS03390 | -
8-methyl-trans-dec-2-enoyl-ACPNAD+ oxidoreductase (A-specific) | 8-methyl-trans-dec-2-enoyl-ACP + proton + Nicotinamide adenine dinucleotide - reduced => 8-methyl-decanoyl-ACP + Nicotinamide adenine dinucleotide | cytosol | 1.3.1.9 | BATR132_RS03390 | -
6-methyl-trans-oct-2-enoyl-ACPNAD+ oxidoreductase (A-specific) | 6-methyl-trans-oct-2-enoyl-ACP + proton + Nicotinamide adenine dinucleotide - reduced => 6-methyl-octanoyl-ACP + Nicotinamide adenine dinucleotide | cytosol | 1.3.1.9 | BATR132_RS03390 | -
4-methyl-trans-hex-2-enoyl-ACPNAD+ oxidoreductase (A-specific) | 4-methyl-trans-hex-2-enoyl-ACP + proton + Nicotinamide adenine dinucleotide - reduced => 4-methyl-hexanoyl-ACP + Nicotinamide adenine dinucleotide | cytosol | 1.3.1.9 | BATR132_RS03390 | -
enoyl-[acyl-carrier-protein] reductase (NADH) (n-C10:0) | proton + Nicotinamide adenine dinucleotide - reduced + trans-Dec-2-enoyl-[acyl-carrier protein] => Decanoyl-ACP (n-C10:0ACP) + Nicotinamide adenine dinucleotide | cytosol | 1.3.1.9 | BATR132_RS03390 | -
3-oxoacyl-[acyl-carrier-protein] synthase (n-C12:0) | Decanoyl-ACP (n-C10:0ACP) + proton + Malonyl-[acyl-carrier protein] => 3-Oxododecanoyl-[acyl-carrier protein] + acyl carrier protein + Carbon dioxide | cytosol | 2.3.1.41 | (BATR132_RS03590 or BATR132_RS18875) and (BATR132_RS04135 or BATR132_RS03595) | -
3-oxoacyl-[acyl-carrier-protein] reductase (n-C12:0) | 3-Oxododecanoyl-[acyl-carrier protein] + proton + Nicotinamide adenine dinucleotide phosphate - reduced <=> (R)-3-Hydroxydodecanoyl-[acyl-carrier protein] + Nicotinamide adenine dinucleotide phosphate | cytosol | 1.1.1.100 | BATR132_RS15410 or BATR132_RS12570 or BATR132_RS08405 or BATR132_RS07500 or BATR132_RS18885 | -
enoyl-[acyl-carrier-protein] reductase (NADPH) (n-C10:0) | proton + Nicotinamide adenine dinucleotide phosphate - reduced + trans-Dec-2-enoyl-[acyl-carrier protein] => Decanoyl-ACP (n-C10:0ACP) + Nicotinamide adenine dinucleotide phosphate | cytosol | 1.3.1.10 | BATR132_RS17855 | -
10mtundec2eACP[c][e]:nad[c]P+ oxidoreductase (A-specific) | 10-methyl-trans-undec-2-enoyl-ACP + proton + Nicotinamide adenine dinucleotide phosphate - reduced => 10-methyl-undecanoyl-ACP + Nicotinamide adenine dinucleotide phosphate | cytosol | 1.3.1.10 | BATR132_RS17855 | -
10-methyl-undecanoyl-ACPmalonyl-[acyl-carrier-protein] C-acyltransferase (decarboxylating) | 10-methyl-undecanoyl-ACP + proton + Malonyl-[acyl-carrier protein] => 12-methyl-3-oxo-tridecanoyl-ACP + acyl carrier protein + Carbon dioxide | cytosol | 2.3.1.41 | (BATR132_RS04135 or BATR132_RS03595) and (BATR132_RS18875 or BATR132_RS03590) | -
12-methyl-3-oxo-tridecanoyl-ACPNADP+ oxidoreductase | 12-methyl-3-oxo-tridecanoyl-ACP + proton + Nicotinamide adenine dinucleotide phosphate - reduced <=> 12-methyl-3-hydroxy-tridecanoyl-ACP + Nicotinamide adenine dinucleotide phosphate | cytosol | 1.1.1.100 | BATR132_RS18885 or BATR132_RS07500 or BATR132_RS08405 or BATR132_RS15410 or BATR132_RS12570 | -
10-methyl-trans-undec-2-enoyl-ACPNAD+ oxidoreductase (A-specific) | 10-methyl-trans-undec-2-enoyl-ACP + proton + Nicotinamide adenine dinucleotide - reduced => 10-methyl-undecanoyl-ACP + Nicotinamide adenine dinucleotide | cytosol | 1.3.1.9 | BATR132_RS03390 | -
enoyl-[acyl-carrier-protein] reductase (NADH) (n-C12:0) | proton + Nicotinamide adenine dinucleotide - reduced + trans-Dodec-2-enoyl-[acyl-carrier protein] => Dodecanoyl-ACP (n-C12:0ACP) + Nicotinamide adenine dinucleotide | cytosol | 1.3.1.9 | BATR132_RS03390 | -
3-oxoacyl-[acyl-carrier-protein] synthase (n-C14:0) | Dodecanoyl-ACP (n-C12:0ACP) + proton + Malonyl-[acyl-carrier protein] => 3-Oxotetradecanoyl-[acyl-carrier protein] + acyl carrier protein + Carbon dioxide | cytosol | 2.3.1.41 | (BATR132_RS03590 or BATR132_RS18875) and (BATR132_RS04135 or BATR132_RS03595) | -
3-oxoacyl-[acyl-carrier-protein] reductase (n-C14:0) | 3-Oxotetradecanoyl-[acyl-carrier protein] + proton + Nicotinamide adenine dinucleotide phosphate - reduced <=> (R)-3-Hydroxytetradecanoyl-[acyl-carrier protein] + Nicotinamide adenine dinucleotide phosphate | cytosol | 1.1.1.100 | BATR132_RS08405 or BATR132_RS15410 or BATR132_RS12570 or BATR132_RS18885 or BATR132_RS07500 | -
enoyl-[acyl-carrier-protein] reductase (NADPH) (n-C12:0) | proton + Nicotinamide adenine dinucleotide phosphate - reduced + trans-Dodec-2-enoyl-[acyl-carrier protein] => Dodecanoyl-ACP (n-C12:0ACP) + Nicotinamide adenine dinucleotide phosphate | cytosol | 1.3.1.10 | BATR132_RS17855 | -
12mttritec2eACP[c][e]:nad[c]P+ oxidoreductase (A-specific) | 12-methyl-trans-tridec-2-enoyl-ACP + proton + Nicotinamide adenine dinucleotide phosphate - reduced => 12-methyl-tridecanoyl-ACP + Nicotinamide adenine dinucleotide phosphate | cytosol | 1.3.1.10 | BATR132_RS17855 | -
12-methyl-tridecanoyl-ACPmalonyl-[acyl-carrier-protein] C-acyltransferase (decarboxylating) | 12-methyl-tridecanoyl-ACP + proton + Malonyl-[acyl-carrier protein] => 14-methyl-3-oxo-pentadecanoyl-ACP + acyl carrier protein + Carbon dioxide | cytosol | 2.3.1.41 | (BATR132_RS04135 or BATR132_RS03595) and (BATR132_RS18875 or BATR132_RS03590) | -

Subsystem: Fatty acid synthesis